One subsystem of The Consensus Genome-Scale Metabolic Model of Yeast (hongzhonglu/digital_cell_course), a genome-scale metabolic model of Saccharomyces cerevisiae S288C: 6 reactions and 6 genes.

1. Putative aryl-alcohol dehydrogenase AAD3 (EC 1.1.1.-)
   NAD + 3-chlorobenzyl alcohol ⇌ H+ + NADH + 3-chlorobenzaldehyde  (cytoplasm)
   Genes: AAD3 [YCR107W] or AAD4 [YDL243C] or AAD10 [YJR155W] or AAD14 [YNL331C] or AAD15 [YOL165C] or YPL088W
   Note: added after new annotation (PR #142)

2. Putative aryl-alcohol dehydrogenase AAD3 (EC 1.1.1.-)
   NAD + 3-hydroxybenzyl alcohol ⇌ H+ + NADH + 3-hydroxybenzaldehyde  (cytoplasm)
   Genes: AAD3 [YCR107W] or AAD4 [YDL243C] or AAD10 [YJR155W] or AAD14 [YNL331C] or AAD15 [YOL165C] or YPL088W
   Note: added after new annotation (PR #142)

3. Putative aryl-alcohol dehydrogenase AAD3 (EC 1.1.1.-)
   NAD + 3-methylbenzyl alcohol ⇌ H+ + NADH + 3-methylbenzaldehyde  (cytoplasm)
   Genes: AAD3 [YCR107W] or AAD4 [YDL243C] or AAD10 [YJR155W] or AAD14 [YNL331C] or AAD15 [YOL165C] or YPL088W
   KEGG R05347; MetaNetX MNXR94914
   Note: added after new annotation (PR #142)

4. Putative aryl-alcohol dehydrogenase AAD3 (EC 1.1.1.-)
   NAD + 4-isopropylbenzyl alcohol ⇌ H+ + NADH + p-cumic aldehyde  (cytoplasm)
   Genes: AAD3 [YCR107W] or AAD4 [YDL243C] or AAD10 [YJR155W] or AAD14 [YNL331C] or AAD15 [YOL165C] or YPL088W
   Note: added after new annotation (PR #142)

5. Putative aryl-alcohol dehydrogenase AAD3 (EC 1.1.1.-)
   NAD + 4-methylbenzyl alcohol ⇌ H+ + NADH + 4-methylbenzaldehyde  (cytoplasm)
   Genes: AAD3 [YCR107W] or AAD4 [YDL243C] or AAD10 [YJR155W] or AAD14 [YNL331C] or AAD15 [YOL165C] or YPL088W
   Note: added after new annotation (PR #142)

6. Benzyl alcohol:NAD+ oxidoreductase, EC 1.1.1.-
   NAD + benzyl alcohol ⇌ H+ + NADH + benzaldehyde  (cytoplasm)
   Genes: AAD3 [YCR107W] or AAD4 [YDL243C] or AAD10 [YJR155W] or AAD14 [YNL331C] or AAD15 [YOL165C] or YPL088W
   KEGG R01763; MetaNetX MNXR96362
   Note: added after new annotation (PR #142)

Genes: AAD3, AAD4, AAD10, AAD14, AAD15, YPL088W

Subsystem: Methylglyoxal metabolism